Pathway: Tryptophan metabolism - Mycobacterium sp. MS1601
KEGG pathway myw00380
Organism: Mycobacterium sp. MS1601 (Prokaryotes > Bacteria > Actinomycetota > Mycobacterium)
Projected from a reference pathway through KEGG orthologs, so not all of it need apply to this organism.
Class: Metabolism > Amino acid metabolism

Reactions:
- 2-Amino-3-carboxymuconate semialdehyde => 2-Aminomuconate semialdehyde. 2-Amino-3-carboxymuconate semialdehyde <=> 2-Aminomuconate semialdehyde + CO2 (R04323, EC 4.1.1.45). Catalysed by aminocarboxymuconate-semialdehyde decarboxylase: BVC93_18965.
- 3-Hydroxyanthranilate => Cinnavalininate. 2 3-Hydroxyanthranilate + 4 Oxygen <=> Cinnavalininate + 2 Superoxide + 2 Hydrogen peroxide + 2 H+ (R02670, EC 1.11.1.21, 1.11.1.6). Catalysed by catalase: BVC93_06735, BVC93_10420; catalase-peroxidase: BVC93_26930.
- Indole-3-acetaldehyde => Indole-3-acetate. Indole-3-acetaldehyde + NAD+ + H2O <=> Indole-3-acetate + NADH + H+ (R02678, EC 1.2.1.3). Catalysed by aldehyde dehydrogenase (NAD+): BVC93_08555, BVC93_12425, BVC93_15395, BVC93_26445, BVC93_32340.
- (Indol-3-yl)acetamide => Indole-3-acetate. (Indol-3-yl)acetamide + H2O <=> Indole-3-acetate + Ammonia (R03096, EC 3.5.1.4). Catalysed by amidase: BVC93_04045, BVC93_06680, BVC93_19000, BVC93_26815, BVC93_30355.
- 3-Indoleacetonitrile => (Indol-3-yl)acetamide. (Indol-3-yl)acetamide <=> 3-Indoleacetonitrile + H2O (R04020, EC 4.2.1.84). Catalysed by nitrile hydratase subunit alpha: BVC93_07735, BVC93_13385, BVC93_16290; nitrile hydratase subunit beta: BVC93_13390, BVC93_16285.
- 3-Hydroxykynurenamine => 4,8-Dihydroxyquinoline. 3-Hydroxykynurenamine + Oxygen <=> 4,8-Dihydroxyquinoline + Ammonia + Hydrogen peroxide (R04907, EC 1.4.3.4). Catalysed by monoamine oxidase: BVC93_01395, BVC93_08970, BVC93_10605.
- 2-Oxoadipate => Glutaryl-CoA. 2-Oxoadipate + CoA + NAD+ <=> Glutaryl-CoA + CO2 + NADH + H+ (R01933, EC 1.2.1.-). Catalysed by dihydrolipoyl dehydrogenase: BVC93_05820; 2-oxoglutarate dehydrogenase E2 component (dihydrolipoamide succinyltransferase): BVC93_22025.
- Crotonoyl-CoA => (S)-3-Hydroxybutanoyl-CoA. (S)-3-Hydroxybutanoyl-CoA <=> Crotonoyl-CoA + H2O (R03026, EC 4.2.1.17). Catalysed by enoyl-CoA hydratase: BVC93_00350, BVC93_17685, BVC93_20375, BVC93_28330, BVC93_32300; 3-hydroxyacyl-CoA dehydrogenase / enoyl-CoA hydratase / 3-hydroxybutyryl-CoA epimerase: BVC93_07700.
- (S)-3-Hydroxybutanoyl-CoA => Acetoacetyl-CoA. (S)-3-Hydroxybutanoyl-CoA + NAD+ <=> Acetoacetyl-CoA + NADH + H+ (R01975, EC 1.1.1.35). Catalysed by 3-hydroxyacyl-CoA dehydrogenase / enoyl-CoA hydratase / 3-hydroxybutyryl-CoA epimerase: BVC93_07700.
- Acetoacetyl-CoA => Acetyl-CoA. 2 Acetyl-CoA <=> CoA + Acetoacetyl-CoA (R00238, EC 2.3.1.9). Catalysed by acetyl-CoA C-acetyltransferase: BVC93_06555, BVC93_07705, BVC93_08845, BVC93_12630, BVC93_13070, BVC93_15485, BVC93_17705, BVC93_19135, BVC93_19730, BVC93_26450.
- 5-Hydroxykynurenamine => 4,6-Dihydroxyquinoline. 5-Hydroxykynurenamine + H2O + Oxygen <=> 4,6-Dihydroxyquinoline + Ammonia + Hydrogen peroxide + H2O (R04908, EC 1.4.3.4). Catalysed by monoamine oxidase: BVC93_01395, BVC93_08970, BVC93_10605.
- Serotonin => 5-Hydroxyindoleacetaldehyde. Serotonin + H2O + Oxygen <=> 5-Hydroxyindoleacetaldehyde + Ammonia + Hydrogen peroxide (R02908, EC 1.4.3.4). Catalysed by monoamine oxidase: BVC93_01395, BVC93_08970, BVC93_10605.
- 5-Hydroxyindoleacetaldehyde => 5-Hydroxyindoleacetate. 5-Hydroxyindoleacetaldehyde + NAD+ + H2O <=> 5-Hydroxyindoleacetate + H+ + NADH (R04903, EC 1.2.1.3). Catalysed by aldehyde dehydrogenase (NAD+): BVC93_08555, BVC93_12425, BVC93_15395, BVC93_26445, BVC93_32340.
- Tryptamine => Indole-3-acetaldehyde. Tryptamine + H2O + Oxygen <=> Indole-3-acetaldehyde + Ammonia + Hydrogen peroxide (R02173, EC 1.4.3.4). Catalysed by monoamine oxidase: BVC93_01395, BVC93_08970, BVC93_10605.

Compounds on the reference map, across all species:
Acetyl-CoA; L-Tryptophan; Anthranilate; 2-Oxoadipate; L-Kynurenine; Indolepyruvate; Acetoacetyl-CoA; Tryptamine; Indole; Glutaryl-CoA; 3-Hydroxyanthranilate; Indole-3-acetaldehyde; 5-Hydroxy-L-tryptophan; Serotonin; Crotonoyl-CoA; Indole-3-acetate; Indole-3-ethanol; N-Acetylserotonin; 7,8-Dihydroxykynurenate; (S)-3-Hydroxybutanoyl-CoA; 7,8-Dihydro-7,8-dihydroxykynurenate; 4-(2-Aminophenyl)-2,4-dioxobutanoate; Melatonin; 4-Hydroxy-2-quinolinecarboxylic acid; 2-Aminophenol; 2-Aminophenoxazin-3-one; N-Acetylisatin; 2-Aminomuconate; N-Acetylindoxyl; Xanthurenic acid; (Indol-3-yl)acetamide; L-Formylkynurenine; 2,3-Dihydroxyindole; Indole-3-acetaldehyde oxime; 3-Indoleacetonitrile; 3-Hydroxy-L-kynurenine; (Indol-3-yl)glycolaldehyde; gamma-Oxalocrotonate; 2-Formylaminobenzaldehyde; Quinolinate; 2-Aminomuconate semialdehyde; 2-Amino-3-carboxymuconate semialdehyde; 5-Hydroxyindoleacetaldehyde; 5-Hydroxyindoleacetate; 3-Hydroxykynurenamine; 4,8-Dihydroxyquinoline; 5-Hydroxykynurenamine; 4,6-Dihydroxyquinoline; Cinnavalininate; 5-(3'-Carboxy-3'-oxopropenyl)-4,6-dihydroxypicolinate; Formyl-N-acetyl-5-methoxykynurenamine; 6-Hydroxymelatonin; 3-Methylindolepyruvate; 4-(2-Amino-3-hydroxyphenyl)-2,4-dioxobutanoate; 5-Hydroxyindolepyruvate; Formyl-5-hydroxykynurenamine; 5-Hydroxy-N-formylkynurenine; 5-Hydroxykynurenine; 4-(2-Amino-5-hydroxyphenyl)-2,4-dioxobutanoate; Formylanthranilate; 5-(2'-Formylethyl)-4,6-dihydroxypicolinate; 5-(2'-Carboxyethyl)-4,6-dihydroxypicolinate; 5-(3'-Carboxy-3'-oxopropyl)-4,6-dihydroxypicolinate; Indoxyl; 5-Methoxytryptamine; 5-Methoxyindoleacetate; 6-Hydroxykynurenate; 8-Methoxykynurenate; 3-Methoxyanthranilate; 5-Hydroxyindoleacetylglycine; 3-Methyldioxyindole; 2-Formaminobenzoylacetate; Glucobrassicin; N-Methylserotonin; N-Methyltryptamine; Skatole; Picolinic acid; Indolylmethylthiohydroximate; Indolylmethyl-desulfoglucosinolate; S-(Indolylmethylthiohydroximoyl)-L-cysteine; N-Hydroxyl-tryptamine; (R)-(Indol-3-yl)lactate; 2-Oxoindole-3-acetate; Didemethylasterriquinone D

Related pathways:
- Glycolysis / Gluconeogenesis; Benzoate degradation; Phenylalanine, tyrosine and tryptophan biosynthesis; Aminobenzoate degradation; Nicotinate and nicotinamide metabolism
